One subsystem of Path2Models BMID000000140746, a genome-scale metabolic model of Citrobacter rodentium (strain ICC168): 34 reactions and 23 genes.
The model assigns no subsystems; reactions are grouped by the KEGG pathway of their KEGG reaction, so a group may be only a fragment of its pathway. Arrows are two-way because the pipeline did not curate directions.

1. Palmitoyl-CoA:oxygen 2-oxidoreductase, EC 1.3.3.6, 1.3.8.7, 1.3.8.8, 1.3.8.9, 1.3.99.-, 1.3.99.13, 1.3.99.3
   H(+) + palmitoyl-CoA + FAD <=> H(+) + FADH2 + (E)-hexadec-2-enoyl-CoA  (intracellular)
   Genes: ROD_02221

2. (S)-3-Hydroxyhexadecanoyl-CoA hydro-lyase, EC 4.2.1.17, 4.2.1.74
   H2O + (E)-hexadec-2-enoyl-CoA <=> (S)-3-hydroxypalmitoyl-CoA  (intracellular)
   Genes: ROD_27451 or ROD_39091

3. (S)-3-Hydroxyhexadecanoyl-CoA:NAD+ oxidoreductase, EC 1.1.1.211, 1.1.1.35
   H(+) + NADH(2-) + 3-oxopalmitoyl-CoA(4-) <=> NAD(+) + (S)-3-hydroxypalmitoyl-CoA  (intracellular)
   Genes: ROD_27451 or ROD_39091

4. (S)-3-Hydroxybutanoyl-CoA:NAD+ oxidoreductase, EC 1.1.1.157, 1.1.1.211, 1.1.1.35
   H(+) + NADH(2-) + acetoacetyl-CoA(4-) <=> (S)-3-hydroxybutanoyl-CoA(4-) + NAD(+)  (intracellular)
   Genes: ROD_27451 or ROD_39091

5. (S)-3-Hydroxybutanoyl-CoA hydro-lyase, EC 4.2.1.-, 4.2.1.116, 4.2.1.17, 4.2.1.55
   H2O + crotonoyl-CoA(4-) <=> (S)-3-hydroxybutanoyl-CoA(4-)  (intracellular)
   Genes: ROD_27451 or ROD_39091

6. (S)-3-Hydroxybutanoyl-CoA 3-epimerase, EC 5.1.2.3
   (R)-3-hydroxybutanoyl-CoA(4-) <=> (S)-3-hydroxybutanoyl-CoA(4-)  (intracellular)
   Genes: ROD_27451 or ROD_39091

7. (S)-hydroxyhexanoyl-CoA:NAD+ oxidoreductase, EC 1.1.1.211, 1.1.1.35
   H(+) + NADH(2-) + 3-oxohexanoyl-CoA <=> (S)-3-hydroxyhexanoyl-CoA + NAD(+)  (intracellular)
   Genes: ROD_27451 or ROD_39091

8. (S)-Hydroxyhexanoyl-CoA hydro-lyase, EC 4.2.1.-, 4.2.1.17, 4.2.1.74
   H2O + trans-hex-2-enoyl-CoA <=> (S)-3-hydroxyhexanoyl-CoA  (intracellular)
   Genes: ROD_27451 or ROD_39091

9. (S)-hydroxyoctanoyl-CoA:NAD+ oxidoreductase, EC 1.1.1.211, 1.1.1.35
   H(+) + NADH(2-) + 3-oxooctanoyl-CoA <=> (S)-3-hydroxyoctanoyl-CoA + NAD(+)  (intracellular)
   Genes: ROD_27451 or ROD_39091

10. (S)-Hydroxyoctanoyl-CoA hydro-lyase, EC 4.2.1.17, 4.2.1.74
   H2O + trans-oct-2-enoyl-CoA <=> (S)-3-hydroxyoctanoyl-CoA  (intracellular)
   Genes: ROD_27451 or ROD_39091

11. (S)-hydroxydecanoyl-CoA:NAD+ oxidoreductase, EC 1.1.1.211, 1.1.1.35
   H(+) + NADH(2-) + 3-oxodecanoyl-CoA <=> (S)-3-hydroxydecanoyl-CoA + NAD(+)  (intracellular)
   Genes: ROD_27451 or ROD_39091

12. (S)-Hydroxydecanoyl-CoA hydro-lyase, EC 4.2.1.17, 4.2.1.74
   H2O + trans-dec-2-enoyl-CoA <=> (S)-3-hydroxydecanoyl-CoA  (intracellular)
   Genes: ROD_27451 or ROD_39091

13. (S)-3-hydroxydodecanoyl-CoA:NAD+ oxidoreductase, EC 1.1.1.211, 1.1.1.35
   H(+) + NADH(2-) + 3-oxolauroyl-CoA <=> (S)-3-hydroxylauroyl-CoA + NAD(+)  (intracellular)
   Genes: ROD_27451 or ROD_39091

14. (S)-3-Hydroxydodecanoyl-CoA hydro-lyase, EC 4.2.1.17, 4.2.1.74
   H2O + trans-dodec-2-enoyl-CoA(4-) <=> (S)-3-hydroxylauroyl-CoA  (intracellular)
   Genes: ROD_27451 or ROD_39091

15. primary_alcohol:NAD+ oxidoreductase, EC 1.1.1.1, 1.1.1.71
   H(+) + NADH(2-) + aldehyde <=> NAD(+) + a primary alcohol  (intracellular)
   Genes: ROD_08021 or ROD_16171 or ROD_17681 or ROD_42281 or MetaCyc_GJIG_1535_MONOMER or MetaCyc_GJIG_3582_MONOMER or MetaCyc_GJIG_3884_MONOMER or MetaCyc_GJIG_826_MONOMER or MetaCyc_GJIG_1634_MONOMER or MetaCyc_GJIG_1783_MONOMER or MetaCyc_GJIG_4272_MONOMER

16. (S)-3-Hydroxytetradecanoyl-CoA:NAD+ oxidoreductase, EC 1.1.1.211, 1.1.1.35
   H(+) + NADH(2-) + 3-oxotetradecanoyl-CoA <=> (S)-3-hydroxytetradecanoyl-CoA + NAD(+)  (intracellular)
   Genes: ROD_27451 or ROD_39091

17. (S)-3-Hydroxytetradecanoyl-CoA hydro-lyase, EC 4.2.1.17, 4.2.1.74
   H2O + trans-tetradec-2-enoyl-CoA <=> (S)-3-hydroxytetradecanoyl-CoA  (intracellular)
   Genes: ROD_27451 or ROD_39091

18. Aldehyde:NAD+ oxidoreductase, EC 1.2.1.3, 1.2.1.5
   H2O + aldehyde + NAD(+) <=> 2 H(+) + NADH(2-) + fatty acid anion  (intracellular)
   Genes: MetaCyc_GJIG_1537_MONOMER or MetaCyc_GJIG_2579_MONOMER or MetaCyc_GJIG_4274_MONOMER

19. Decanoyl-CoA:(acceptor) 2,3-oxidoreductase, EC 1.3.3.6, 1.3.8.7, 1.3.8.8, 1.3.99.-, 1.3.99.13, 1.3.99.3
   H(+) + FADH2 + trans-dec-2-enoyl-CoA <=> H(+) + decanoyl-CoA + FAD  (intracellular)
   Genes: ROD_02221

20. Decanoyl-CoA:acetyl-CoA C-acyltransferase, EC 2.3.1.155, 2.3.1.16, 2.3.1.9
   CoA + 3-oxolauroyl-CoA <=> acetyl-CoA(4-) + decanoyl-CoA  (intracellular)
   Genes: ROD_27461 or ROD_39101

21. butanoyl-CoA:acetyl-CoA C-butanoyltransferase, EC 2.3.1.155, 2.3.1.16, 2.3.1.9
   CoA + 3-oxohexanoyl-CoA <=> acetyl-CoA(4-) + butanoyl-CoA  (intracellular)
   Genes: ROD_28981 or ROD_27461 or ROD_39101

22. Hexanoyl-CoA:acetyl-CoA C-acyltransferase, EC 2.3.1.155, 2.3.1.16, 2.3.1.9
   CoA + 3-oxooctanoyl-CoA <=> acetyl-CoA(4-) + hexanoyl-CoA  (intracellular)
   Genes: ROD_27461 or ROD_39101

23. Octanoyl-CoA:acetyl-CoA C-acyltransferase, EC 2.3.1.155, 2.3.1.16, 2.3.1.9
   CoA + 3-oxodecanoyl-CoA <=> acetyl-CoA(4-) + octanoyl-CoA(4-)  (intracellular)
   Genes: ROD_27461 or ROD_39101

24. Lauroyl-CoA:acetyl-CoA C-acyltransferase, EC 2.3.1.155, 2.3.1.16, 2.3.1.9
   CoA + 3-oxotetradecanoyl-CoA <=> acetyl-CoA(4-) + lauroyl-CoA(4-)  (intracellular)
   Genes: ROD_27461 or ROD_39101

25. myristoyl-CoA:acetylCoA C-myristoyltransferase, EC 2.3.1.155, 2.3.1.16, 2.3.1.9
   CoA + 3-oxopalmitoyl-CoA(4-) <=> acetyl-CoA(4-) + myristoyl-CoA(4-)  (intracellular)
   Genes: ROD_27461 or ROD_39101

26. Acetyl-CoA:acetyl-CoA C-acetyltransferase, EC 2.3.1.16, 2.3.1.9
   CoA + acetoacetyl-CoA(4-) <=> 2 acetyl-CoA(4-)  (intracellular)
   Genes: ROD_28981

27. Tetradecanoyl-CoA:(acceptor) 2,3-oxidoreductase, EC 1.3.3.6, 1.3.8.7, 1.3.8.8, 1.3.8.9, 1.3.99.-, 1.3.99.13, 1.3.99.3
   H(+) + myristoyl-CoA(4-) + FAD <=> H(+) + FADH2 + trans-tetradec-2-enoyl-CoA  (intracellular)
   Genes: ROD_02221

28. Lauroyl-CoA:(acceptor) 2,3-oxidoreductase, EC 1.3.3.6, 1.3.8.7, 1.3.8.8, 1.3.99.-, 1.3.99.13, 1.3.99.3
   H(+) + lauroyl-CoA(4-) + FAD <=> H(+) + FADH2 + trans-dodec-2-enoyl-CoA(4-)  (intracellular)
   Genes: ROD_02221

29. Octanoyl-CoA:oxygen 2-oxidoreductase, EC 1.3.3.6, 1.3.8.7, 1.3.8.8, 1.3.99.-, 1.3.99.13, 1.3.99.3
   H(+) + octanoyl-CoA(4-) + FAD <=> H(+) + FADH2 + trans-oct-2-enoyl-CoA  (intracellular)
   Genes: ROD_02221

30. Hexanoyl-CoA:(acceptor) 2,3-oxidoreductase, EC 1.3.3.6, 1.3.8.1, 1.3.8.7, 1.3.8.8, 1.3.99.-, 1.3.99.13, 1.3.99.2, 1.3.99.3
   H(+) + FADH2 + trans-hex-2-enoyl-CoA <=> H(+) + hexanoyl-CoA + FAD  (intracellular)
   Genes: ROD_02221

31. Butanoyl-CoA:oxygen 2-oxidoreductase, EC 1.3.3.6, 1.3.8.1, 1.3.8.7, 1.3.99.-, 1.3.99.2, 1.3.99.3
   H(+) + crotonoyl-CoA(4-) + FADH2 <=> H(+) + butanoyl-CoA + FAD  (intracellular)
   Genes: ROD_02221

32. Long-chain-fatty-acid:[acyl-carrier-protein] ligase (AMP-forming), EC 6.2.1.20
   ATP + oleate + holo-[acyl-carrier protein] <=> diphosphate(3-) + AMP + acyl-[acyl-carrier protein]  (intracellular)
   Genes: ROD_28791

33. Palmitate:CoA ligase (AMP-forming), EC 6.2.1.12, 6.2.1.3
   diphosphate(3-) + AMP + palmitoyl-CoA <=> palmitate + CoA + ATP  (intracellular)
   Genes: ROD_18441 or MetaCyc_GJIG_2555_MONOMER

34. cis,cis-3,6-Dodecadienoyl-CoA delta3-cis-delta2-trans-isomerase, EC 5.3.3.8
   trans,cis-Lauro-2,6-dienoyl-CoA <=> cis,cis-3,6-Dodecadienoyl-CoA  (intracellular)
   Genes: ROD_27451 or ROD_39091

Genes: ROD_02221, ROD_27451, ROD_39091, ROD_28791, ROD_28981, ROD_27461, ROD_39101, ROD_08021, ROD_16171, ROD_17681, ROD_42281, MetaCyc_GJIG_1535_MONOMER, MetaCyc_GJIG_3582_MONOMER, MetaCyc_GJIG_3884_MONOMER, MetaCyc_GJIG_826_MONOMER, MetaCyc_GJIG_1634_MONOMER, MetaCyc_GJIG_1783_MONOMER, MetaCyc_GJIG_4272_MONOMER, ROD_18441, MetaCyc_GJIG_2555_MONOMER, MetaCyc_GJIG_1537_MONOMER, MetaCyc_GJIG_2579_MONOMER, MetaCyc_GJIG_4274_MONOMER

Subsystem: Fatty acid degradation